Fructose and mannose metabolism in Saccharomyces cerevisiae
Subsystem of Saccharomyces cerevisiae-O-971.673428820528 (SandraCastilloPriego/CarveFungi), a genome-scale metabolic model of Saccharomyces cerevisiae. It holds 11 reactions and 15 genes.
The model file names no subsystems; reactions are grouped by the subsystem or pathway that their identifiers have in BiGG, VMH, KEGG or MetaCyc, so a group may be only a fragment of its pathway.

1. ATP:D-mannose 6-phosphotransferase (2.7.1.1) (UF01266_C)
   dATP(4-) + D-mannose -> dADP(3-) + H+ + alpha-D-mannose 6-phosphate(2-)  (cytosol)
   Genes: NP_011261.1 or NP_010804.3 or NP_116711.3 or NP_009890.1

2. D-mannose-6-phosphate aldose-ketose-isomerase (5.3.1.8) (UF02171_C)
   beta-D-fructofuranose 6-phosphate(2-) <-> alpha-D-mannose 6-phosphate(2-)  (cytosol)
   Genes: NP_010918.1

3. D-mannose 6-phosphate 1.6-phosphomutase (5.4.2.8) (UF02231_C)
   alpha-D-mannose 6-phosphate(2-) <-> alpha-D-mannose 1-phosphate(2-)  (cytosol)
   Genes: NP_116609.1

4. GTP:D-mannose-1-phosphate guanylyltransferase (2.7.7.13) (UF01469_C)
   GTP(4-) + H+ + alpha-D-mannose 1-phosphate(2-) -> GDP-alpha-D-mannose(2-) + diphosphate(3-)  (cytosol)
   Genes: NP_010228.1

5. ATP:D-mannose 6-phosphotransferase (2.7.1.1|2.7.1.7) (UF01274_C)
   ATP(4-) + D-mannose -> ADP(3-) + H+ + alpha-D-mannose 6-phosphate(2-)  (cytosol)
   Genes: NP_011261.1 or NP_010804.3 or NP_116711.3 or NP_009890.1

6. chitinase (3.2.1.14) (UF01716_L)
   Chitin monomer + H2O -> N-acetyl-D-glucosamine  (lipid particle)

7. D-Glucitol:NAD+ 2-oxidoreductase (1.1.1.14|1.1.1.15) (UF00058_C)
   D-fructose + H+ + NADH(2-) -> NAD(1-) + D-sorbitol  (cytosol)
   Genes: NP_013171.1 or NP_010035.1 or NP_012693.1

8. D-Mannitol:NAD+ 2-oxidoreductase (1.1.1.67) (UF00260_C), EC 1.1.1.11
   D-mannitol + NAD(1-) <-> D-fructose + H+ + NADH(2-)  (cytosol)
   Genes: NP_014471.3 or NP_010844.1

9. ATP:D-fructose 6-phosphotransferase (2.7.1.1|2.7.1.4) (UF01273_C)
   ATP(4-) + D-fructose -> ADP(3-) + beta-D-fructofuranose 6-phosphate(2-) + H+  (cytosol)
   Genes: NP_011261.1 or NP_010804.3 or NP_116711.3 or NP_009890.1

10. ATP:D-fructose-6-phosphate 2-phosphotransferase (2.7.1.105) (UF01277_C)
   ATP(4-) + beta-D-fructofuranose 6-phosphate(2-) -> ADP(3-) + beta-D-fructofuranose 2,6-bisphosphate(4-) + H+  (cytosol)
   Genes: NP_012159.1

11. D-Fructose-2.6-bisphosphate 2-phosphohydrolase (3.1.3.46) (UF01639_C), EC 3.1.3.54
   beta-D-fructofuranose 2,6-bisphosphate(4-) + H2O -> beta-D-fructofuranose 6-phosphate(2-) + phosphate  (cytosol)
   Genes: NP_012380.1 or NP_013449.1